One subsystem of MegaModel for ASV00192 from 2 GCFs (ModelSEED/ProjectNotebooks), a genome-scale metabolic model of an organism or community that the file does not name: 51 reactions and 7 genes.
The model file names no subsystems; reactions are grouped by the subsystem or pathway that their identifiers have in BiGG, VMH, KEGG or MetaCyc, so a group may be only a fragment of its pathway.

1. 10-methyl-3-oxo-undecanoyl-ACPNADP+ oxidoreductase, EC 1.1.1.100
   10-methyl-3-oxo-undecanoyl-ACP + H+ + NADPH <-> 10-methyl-3-hydroxy-undecanoyl-ACP + NADP+  (cytosol)
   Genes: g.2253.peg.666

2. 12-methyl-3-oxo-tridecanoyl-ACPNADP+ oxidoreductase, EC 1.1.1.100
   12-methyl-3-oxo-tridecanoyl-ACP + H+ + NADPH <-> 12-methyl-3-hydroxy-tridecanoyl-ACP + NADP+  (cytosol)
   Genes: g.2253.peg.666

3. 14-methyl-3-oxo-pentadecanoyl-ACPNADP+ oxidoreductase, EC 1.1.1.100
   14-methyl-3-oxo-pentadecanoyl-ACP + H+ + NADPH <-> 14-methyl-3-hydroxy-pentadecanoyl-ACP + NADP+  (cytosol)
   Genes: g.2253.peg.666

4. 4-methyl-3-oxo-pentanoyl-ACPNADP+ oxidoreductase, EC 1.1.1.100
   4-methyl-3-oxo-pentanoyl-ACP + H+ + NADPH <-> 4-methyl-3-hydroxy-pentanoyl-ACP + NADP+  (cytosol)
   Genes: g.2253.peg.666

5. 6-methyl-3-oxo-heptanoyl-ACPNADP+ oxidoreductase, EC 1.1.1.100
   6-methyl-3-oxo-heptanoyl-ACP + H+ + NADPH <-> 6-methyl-3-hydroxy-heptanoyl-ACP + NADP+  (cytosol)
   Genes: g.2253.peg.666

6. 8-methyl-3-oxo-nonanoyl-ACPNADP+ oxidoreductase, EC 1.1.1.100
   8-methyl-3-oxo-nonanoyl-ACP + H+ + NADPH <-> 8-methyl-3-hydroxy-nonanoyl-ACP + NADP+  (cytosol)
   Genes: g.2253.peg.666

7. 10-methyl-dodecanoyl-ACPmalonyl-[acyl-carrier-protein] C-acyltransferase (decarboxylating), EC 2.3.1.41
   10-methyl-dodecanoyl-ACP + Malonyl-[acyl-carrier protein] + H+ -> CO2 + 12-methyl-3-oxo-tetra-decanoyl-ACP + acyl carrier protein  (cytosol)

8. 12-methyl-3-oxo-tetra-decanoyl-ACPNADP+ oxidoreductase, EC 1.1.1.100
   12-methyl-3-oxo-tetra-decanoyl-ACP + H+ + NADPH <-> 12-methyl-3-hydroxy-tetra-decanoyl-ACP + NADP+  (cytosol)
   Genes: g.2253.peg.666

9. 12-methyl-3-hydroxy-tetra-decanoyl-ACP hydro-lyase, EC 4.2.1.59
   12-methyl-3-hydroxy-tetra-decanoyl-ACP -> 12-methyl-trans-tetra-dec-2-enoyl-ACP + H2O  (cytosol)

10. 11-methyl-dodecanoyl-ACPmalonyl-[acyl-carrier-protein] C-acyltransferase (decarboxylating), EC 2.3.1.41
   11-methyl-dodecanoyl-ACP + H+ + Malonyl-[acyl-carrier protein] -> 13-methyl-3-oxo-tetra-decanoyl-ACP + acyl carrier protein + CO2  (cytosol)

11. 13-methyl-3-oxo-tetra-decanoyl-ACPNADP+ oxidoreductase, EC 1.1.1.100
   13-methyl-3-oxo-tetra-decanoyl-ACP + H+ + NADPH <-> 13-methyl-3-hydroxy-tetra-decanoyl-ACP + NADP+  (cytosol)
   Genes: g.2253.peg.666

12. 13-methyl-3-hydroxy-tetra-decanoyl-ACP hydro-lyase, EC 4.2.1.59
   13-methyl-3-hydroxy-tetra-decanoyl-ACP -> 13-methyl-trans-tetra-dec-2-enoyl-ACP + H2O  (cytosol)

13. 12-methyl-tetra-decanoyl-ACPmalonyl-[acyl-carrier-protein] C-acyltransferase (decarboxylating), EC 2.3.1.41
   12-methyl-tetra-decanoyl-ACP + H+ + Malonyl-[acyl-carrier protein] -> 14-methyl-3-oxo-hexa-decanoyl-ACP + acyl carrier protein + CO2  (cytosol)

14. 14-methyl-3-oxo-hexa-decanoyl-ACPNADP+ oxidoreductase, EC 1.1.1.100
   14-methyl-3-oxo-hexa-decanoyl-ACP + H+ + NADPH <-> 14-methyl-3-hydroxy-hexa-decanoyl-ACP + NADP+  (cytosol)
   Genes: g.2253.peg.666

15. 14-methyl-3-hydroxy-hexa-decanoyl-ACP hydro-lyase, EC 4.2.1.59
   14-methyl-3-hydroxy-hexa-decanoyl-ACP -> 14-methyl-trans-hexa-dec-2-enoyl-ACP + H2O  (cytosol)

16. 13-methyl-tetra-decanoyl-ACPmalonyl-[acyl-carrier-protein] C-acyltransferase (decarboxylating), EC 2.3.1.41
   13-methyl-tetra-decanoyl-ACP + H+ + Malonyl-[acyl-carrier protein] -> 15-methyl-3-oxo-hexa-decanoyl-ACP + acyl carrier protein + CO2  (cytosol)

17. 15-methyl-3-oxo-hexa-decanoyl-ACPNADP+ oxidoreductase, EC 1.1.1.100
   15-methyl-3-oxo-hexa-decanoyl-ACP + H+ + NADPH <-> 15-methyl-3-hydroxy-hexa-decanoyl-ACP + NADP+  (cytosol)
   Genes: g.2253.peg.666

18. 15-methyl-3-hydroxy-hexa-decanoyl-ACP hydro-lyase, EC 4.2.1.59
   15-methyl-3-hydroxy-hexa-decanoyl-ACP -> 15-methyl-trans-hexa-dec-2-enoyl-ACP + H2O  (cytosol)

19. 3-methylbutanoyl-ACPmalonyl-[acyl-carrier-protein] C-acyltransferase (decarboxylating), EC 2.3.1.41
   3-methylbutanoyl-ACP,isovaleryl-ACP + H+ + Malonyl-[acyl-carrier protein] -> 5-methyl-3-oxo-hexanoyl-ACP + acyl carrier protein + CO2  (cytosol)

20. 5-methyl-3-oxo-hexanoyl-ACPNADP+ oxidoreductase, EC 1.1.1.100
   5-methyl-3-oxo-hexanoyl-ACP + H+ + NADPH <-> 5-methyl-3-hydroxy-hexanoyl-ACP + NADP+  (cytosol)
   Genes: g.2253.peg.666

21. 5-methyl-3-hydroxy-hexanoyl-ACP hydro-lyase, EC 4.2.1.59
   5-methyl-3-hydroxy-hexanoyl-ACP -> 5-methyl-trans-hex-2-enoyl-ACP + H2O  (cytosol)

22. 4-methyl-3-oxo-hexanoyl-ACPmalonyl-[acyl-carrier-protein] C-acyltransferase (decarboxylating), EC 2.3.1.41
   2-methylbutanoyl-ACP,2-methylbutyryl-ACP + H+ + Malonyl-[acyl-carrier protein] -> 4-methyl-3-oxo-hexanoyl-ACP + acyl carrier protein + CO2  (cytosol)

23. 4-methyl-3-oxo-hexanoyl-ACPNADP+ oxidoreductase, EC 1.1.1.100
   4-methyl-3-oxo-hexanoyl-ACP + H+ + NADPH <-> 4-methyl-3-hydroxy-hexanoyl-ACP + NADP+  (cytosol)
   Genes: g.2253.peg.666

24. 4-methyl-3-hydroxy-hexanoyl-ACP hydro-lyase, EC 4.2.1.59
   4-methyl-3-hydroxy-hexanoyl-ACP -> 4-methyl-trans-hex-2-enoyl-ACP + H2O  (cytosol)

25. 4-methyl-hexanoyl-ACPmalonyl-[acyl-carrier-protein] C-acyltransferase (decarboxylating), EC 2.3.1.41
   4-methyl-hexanoyl-ACP + H+ + Malonyl-[acyl-carrier protein] -> 6-methyl-3-oxo-octanoyl-ACP + acyl carrier protein + CO2  (cytosol)

26. 6-methyl-3-oxo-octanoyl-ACPNADP+ oxidoreductase, EC 1.1.1.100
   6-methyl-3-oxo-octanoyl-ACP + H+ + NADPH <-> 6-methyl-3-hydroxy-octanoyl-ACP + NADP+  (cytosol)
   Genes: g.2253.peg.666

27. 6-methyl-3-hydroxy-octanoyl-ACP hydro-lyase, EC 4.2.1.59
   6-methyl-3-hydroxy-octanoyl-ACP -> 6-methyl-trans-oct-2-enoyl-ACP + H2O  (cytosol)

28. 5-methyl-hexanoyl-ACPmalonyl-[acyl-carrier-protein] C-acyltransferase (decarboxylating), EC 2.3.1.41
   5-methyl-hexanoyl-ACP + H+ + Malonyl-[acyl-carrier protein] -> 7-methyl-3-oxo-octanoyl-ACP + acyl carrier protein + CO2  (cytosol)

29. 7-methyl-3-oxo-octanoyl-ACPNADP+ oxidoreductase, EC 1.1.1.100
   7-methyl-3-oxo-octanoyl-ACP + H+ + NADPH <-> 7-methyl-3-hydroxy-octanoyl-ACP + NADP+  (cytosol)
   Genes: g.2253.peg.666

30. 7-methyl-3-hydroxy-octanoyl-ACP hydro-lyase, EC 4.2.1.59
   7-methyl-3-hydroxy-octanoyl-ACP -> 7-methyl-trans-oct-2-enoyl-ACP + H2O  (cytosol)

31. 6-methyl-octanoyl-ACPmalonyl-[acyl-carrier-protein] C-acyltransferase (decarboxylating), EC 2.3.1.41
   6-methyl-octanoyl-ACP + H+ + Malonyl-[acyl-carrier protein] -> 8-methyl-3-oxo-decanoyl-ACP + acyl carrier protein + CO2  (cytosol)

32. 8-methyl-3-oxo-decanoyl-ACPNADP+ oxidoreductase, EC 1.1.1.100
   8-methyl-3-oxo-decanoyl-ACP + H+ + NADPH <-> 8-methyl-3-hydroxy-decanoyl-ACP + NADP+  (cytosol)
   Genes: g.2253.peg.666

33. 8-methyl-3-hydroxy-decanoyl-ACP hydro-lyase, EC 4.2.1.59
   8-methyl-3-hydroxy-decanoyl-ACP -> 8-methyl-trans-dec-2-enoyl-ACP + H2O  (cytosol)

34. 7-methyl-octanoyl-ACPmalonyl-[acyl-carrier-protein] C-acyltransferase (decarboxylating), EC 2.3.1.41
   7-methyl-octanoyl-ACP + H+ + Malonyl-[acyl-carrier protein] -> 9-methyl-3-oxo-decanoyl-ACP + acyl carrier protein + CO2  (cytosol)

35. 9-methyl-3-oxo-decanoyl-ACPNADP+ oxidoreductase, EC 1.1.1.100
   9-methyl-3-oxo-decanoyl-ACP + H+ + NADPH <-> 9-methyl-3-hydroxy-decanoyl-ACP + NADP+  (cytosol)
   Genes: g.2253.peg.666

36. 9-methyl-3-hydroxy-decanoyl-ACP hydro-lyase, EC 4.2.1.59
   9-methyl-3-hydroxy-decanoyl-ACP -> 9-methyl-trans-dec-2-enoyl-ACP + H2O  (cytosol)

37. 8-methyl-decanoyl-ACPmalonyl-[acyl-carrier-protein] C-acyltransferase (decarboxylating), EC 2.3.1.41
   8-methyl-decanoyl-ACP + H+ + Malonyl-[acyl-carrier protein] -> 10-methyl-3-oxo-dodecanoyl-ACP + acyl carrier protein + CO2  (cytosol)

38. 10-methyl-3-oxo-dodecanoyl-ACPNADP+ oxidoreductase, EC 1.1.1.100
   10-methyl-3-oxo-dodecanoyl-ACP + H+ + NADPH <-> 10-methyl-3-hydroxy-dodecanoyl-ACP + NADP+  (cytosol)
   Genes: g.2253.peg.666

39. 10-methyl-3-hydroxy-dodecanoyl-ACP hydro-lyase, EC 4.2.1.59
   10-methyl-3-hydroxy-dodecanoyl-ACP -> 10-methyl-trans-dodec-2-enoyl-ACP + H2O  (cytosol)

40. 9-methyl-decanoyl-ACPmalonyl-[acyl-carrier-protein] C-acyltransferase (decarboxylating), EC 2.3.1.41
   9-methyl-decanoyl-ACP + H+ + Malonyl-[acyl-carrier protein] -> 11-methyl-3-oxo-dodecanoyl-ACP + acyl carrier protein + CO2  (cytosol)

41. 11-methyl-3-oxo-dodecanoyl-ACPNADP+ oxidoreductase, EC 1.1.1.100
   11-methyl-3-oxo-dodecanoyl-ACP + H+ + NADPH <-> 11-methyl-3-hydroxy-dodecanoyl-ACP + NADP+  (cytosol)
   Genes: g.2253.peg.666

42. 11-methyl-3-hydroxy-dodecanoyl-ACP hydro-lyase, EC 4.2.1.59
   11-methyl-3-hydroxy-dodecanoyl-ACP -> 11-methyl-trans-dodec-2-enoyl-ACP + H2O  (cytosol)

43. C160 Fatty Acid Activation, EC 6.2.1.3
   Hexadecanoate (n-C16:0) + ATP + CoA -> AMP + Palmitoyl-CoA (n-C16:0CoA) + Diphosphate  (cytosol)
   Genes: g.2253.peg.1266 or g.2253.peg.1072 or g.2253.peg.1031 or g.2253.peg.1061 or g.2253.peg.1664 or g.2253.peg.1780

44. C180 Fatty Acid Activation, EC 6.2.1.3
   octadecanoate (n-C18:0) + ATP + CoA -> AMP + Diphosphate + Stearoyl-CoA (n-C18:0CoA)  (cytosol)
   Genes: g.2253.peg.1266 or g.2253.peg.1031 or g.2253.peg.1072 or g.2253.peg.1664 or g.2253.peg.1061 or g.2253.peg.1780

45. C181 Fatty Acid Activation, EC 6.2.1.3
   octadecenoate (n-C18:1) + ATP + CoA -> Octadecenoyl-CoA (n-C18:1CoA) + AMP + Diphosphate  (cytosol)
   Genes: g.2253.peg.1031 or g.2253.peg.1072 or g.2253.peg.1266 or g.2253.peg.1780 or g.2253.peg.1664 or g.2253.peg.1061

46. fatty-acid--CoA ligase (ANTEISO15), EC 6.2.1.3
   Fatty acid (Anteiso-C15:0) + ATP + CoA <-> fa4coa,Anteiso-C15:0 CoA Anteisopentadecanoyl-CoA + AMP + Diphosphate  (cytosol)
   Genes: g.2253.peg.1031 or g.2253.peg.1072 or g.2253.peg.1266 or g.2253.peg.1780 or g.2253.peg.1664 or g.2253.peg.1061

47. fatty-acid--CoA ligase (ANTEISO17), EC 6.2.1.3
   Fatty acid (Anteiso-C17:0) + ATP + CoA <-> fa12coa,Anteiso-C17:0 CoA Anteisoheptadecanoyl-CoA + AMP + Diphosphate  (cytosol)
   Genes: g.2253.peg.1266 or g.2253.peg.1072 or g.2253.peg.1031 or g.2253.peg.1061 or g.2253.peg.1664 or g.2253.peg.1780

48. fatty-acid--CoA ligase (ISO14), EC 6.2.1.3
   Fatty acid (Iso-C14:0) + ATP + CoA <-> AMP + fa1coa,Iso-C14:0 CoA Isotetradecanoyl-CoA + Diphosphate  (cytosol)
   Genes: g.2253.peg.1072 or g.2253.peg.1031 or g.2253.peg.1266 or g.2253.peg.1780 or g.2253.peg.1061 or g.2253.peg.1664

49. fatty-acid--CoA ligase (ISO15), EC 6.2.1.3
   Fatty acid (Iso-C15:0) + ATP + CoA <-> AMP + fa3coa,Iso-C15:0 CoA Isopentadecanoyl-CoA + Diphosphate  (cytosol)
   Genes: g.2253.peg.1780 or g.2253.peg.1664 or g.2253.peg.1061 or g.2253.peg.1031 or g.2253.peg.1072 or g.2253.peg.1266

50. fatty-acid--CoA ligase (ISO16), EC 6.2.1.3
   Fatty acid (iso-C16:0) + ATP + CoA <-> AMP + fa6coa,Iso-C16:0 CoA Isohexadecanoyl-CoA + Diphosphate  (cytosol)
   Genes: g.2253.peg.1780 or g.2253.peg.1061 or g.2253.peg.1664 or g.2253.peg.1072 or g.2253.peg.1031 or g.2253.peg.1266

51. fatty-acid--CoA ligase (ISO17), EC 6.2.1.3
   Fatty acid (Iso-C17:0) + ATP + CoA <-> AMP + fa11coa, Iso-C17:0 CoA Isoheptadecanoyl-CoA + Diphosphate  (cytosol)
   Genes: g.2253.peg.1266 or g.2253.peg.1072 or g.2253.peg.1031 or g.2253.peg.1061 or g.2253.peg.1664 or g.2253.peg.1780

Genes: g.2253.peg.666, g.2253.peg.1266, g.2253.peg.1072, g.2253.peg.1031, g.2253.peg.1061, g.2253.peg.1664, g.2253.peg.1780

Subsystem: Fatty acid synthesis